pyrimidine deoxyribonucleotides de novo biosynthesis I in Thalassiosira pseudonana
Subsystem of phaeogem Thalassiosira pseudonana, a genome-scale metabolic model of Thalassiosira pseudonana. It holds 8 reactions and 40 genes.

1. ribonucleotide reductase large chain subunit
   CDP + a reduced thioredoxin -> dCDP + an oxidized thioredoxin + H2O  (cytosol)
   Genes: (THAPSDRAFT_370) or (THAPSDRAFT_33670) or (THAPSDRAFT_32555 and THAPSDRAFT_8522) or (THAPSDRAFT_33019) or (THAPSDRAFT_268807)

2. nucleoside diphosphate kinase
   ATP + dCDP -> ADP + dCTP  (cytosol)
   Genes: (THAPSDRAFT_370) or (THAPSDRAFT_31091) or (THAPSDRAFT_6290) or (THAPSDRAFT_261771) or (THAPSDRAFT_3779) or (THAPSDRAFT_2946) or (THAPSDRAFT_12070) or (THAPSDRAFT_28487) or (THAPSDRAFT_18662 and THAPSDRAFT_18076) or (THAPSDRAFT_9511) or (THAPSDRAFT_268807) or (THAPSDRAFT_2441)

3. ribonucleotide reductase large chain subunit
   a reduced thioredoxin + UDP -> dUDP + an oxidized thioredoxin + H2O  (cytosol)
   Genes: (THAPSDRAFT_33019) or (THAPSDRAFT_33670) or (THAPSDRAFT_32555 and THAPSDRAFT_8522) or (THAPSDRAFT_370) or (THAPSDRAFT_268807)

4. nucleoside diphosphate kinase
   ATP + dUDP -> ADP + dUTP  (cytosol)
   Genes: (THAPSDRAFT_261771) or (THAPSDRAFT_31091) or (THAPSDRAFT_12070) or (THAPSDRAFT_3779) or (THAPSDRAFT_6290) or (THAPSDRAFT_370) or (THAPSDRAFT_28487) or (THAPSDRAFT_2946) or (THAPSDRAFT_18662 and THAPSDRAFT_18076) or (THAPSDRAFT_2441) or (THAPSDRAFT_268807) or (THAPSDRAFT_9511)

5. probable dUTP pyrophosphatase
   dUTP + H2O -> H+ + dUMP + diphosphate  (cytosol)
   Genes: (THAPSDRAFT_262704) or (THAPSDRAFT_39255) or (THAPSDRAFT_35916) or (THAPSDRAFT_262204) or (THAPS_23577) or (THAPSDRAFT_25810) or (THAPSDRAFT_261769) or (THAPSDRAFT_262593) or (THAPSDRAFT_28317) or (THAPSDRAFT_1165 and THAPSDRAFT_30871) or (THAPSDRAFT_261492) or (THAPSDRAFT_7445) or (THAPSDRAFT_283) or (THAPSDRAFT_1165 and THAPSDRAFT_261492 and THAPSDRAFT_30871) or (THAPSDRAFT_18351) or (THAPSDRAFT_10081) or (THAPSDRAFT_bd211)

6. possible thymidylate synthase
   a 5,10-methylenetetrahydrofolate + dUMP -> dTMP + a 7,8-dihydrofolate  (cytosol)
   Genes: (THAPSDRAFT_262514) or (THAPS_13647) or (THAPSDRAFT_42457) or (THAPSDRAFT_264413) or (THAPSDRAFT_31256) or (THAPSDRAFT_28217)

7. ATP:dTMP phosphotransferase
   ATP + dTMP -> ADP + dTDP  (cytosol)
   Genes: THAPSDRAFT_2441

8. nucleoside diphosphate kinase
   ATP + dTDP -> dTTP + ADP  (cytosol)
   Genes: (THAPSDRAFT_370) or (THAPSDRAFT_31091) or (THAPSDRAFT_6290) or (THAPSDRAFT_261771) or (THAPSDRAFT_3779) or (THAPSDRAFT_2946) or (THAPSDRAFT_12070) or (THAPSDRAFT_28487) or (THAPSDRAFT_18662 and THAPSDRAFT_18076) or (THAPSDRAFT_2441) or (THAPSDRAFT_9511) or (THAPSDRAFT_268807)